Generated by homology with MetaCyc database (JunGeng/Microbiota-D3): ethanolamine utilization
Organism: Pseudoflavonifractor capillosus ATCC 29799
5 reactions and 13 genes.

1. ethanolamine ammonia-lyase (ETHAMLY-RXN), EC 4.3.1.7
   ethanolamine => acetaldehyde + ammonium  (system)
   Genes: WP_006570656.1 or WP_006570657.1 or WP_006572087.1 or WP_006572107.1 or WP_006572108.1 or WP_040646513.1
   Rhea 15314; KEGG R00749

2. alcohol dehydrogenase;ethanol dehydrogenase;NAD-dependent alcohol dehydrogenase;ethanol:NAD+ oxidoreductase (ALCOHOL-DEHYDROG-RXN), EC 1.1.1.1
   ethanol + NAD+ <=> acetaldehyde + NADH + H+  (system)
   Genes: WP_006570654.1 or WP_006572091.1
   Rhea 25293; KEGG R00754

3. acetaldehyde dehydrogenase (acylating);acetaldehyde dehydrogenase (acetylating);acylating aldehyde dehydrogenase (ACETALD-DEHYDROG-RXN), EC 1.2.1.10
   acetaldehyde + coenzyme A + NAD+ <=> acetyl-CoA + NADH + H+  (system)
   Genes: WP_006570654.1 or WP_006572091.1
   Rhea 23291; KEGG R00228

4. phosphate acetyltransferase;phosphotransacetylase (PHOSACETYLTRANS-RXN), EC 2.3.1.8
   acetyl-CoA + phosphate <=> acetyl phosphate + coenzyme A  (system)
   Genes: WP_006570651.1 or WP_006572095.1 or WP_040646133.1
   Rhea 19524; KEGG R00230

5. acetate kinase (ACETATEKIN-RXN), EC 2.7.2.1
   acetate + ATP <=> acetyl phosphate + ADP  (system)
   Genes: WP_006572102.1 or WP_006572644.1
   Rhea 11355; KEGG R00315

Genes: WP_006570656.1, WP_006570657.1, WP_006572087.1, WP_006572107.1, WP_006572108.1, WP_040646513.1, WP_006570654.1, WP_006572091.1, WP_006572102.1, WP_006572644.1, WP_006570651.1, WP_006572095.1, WP_040646133.1